Biosynthesis of amino acids - Brucella canis RM6/66
KEGG pathway bcar01230
Organism: Brucella canis RM6/66 (Prokaryotes > Bacteria > Alphaproteobacteria > Brucella)
The steps and any description are KEGG's general ones. This genome's genes are matched to them by orthology.
Class: Pathway map

[Valine/isoleucine biosynthesis, pyruvate => valine / 2-oxobutanoate => isoleucine (module M00019, complete in this genome)]
1) Pyruvate => (S)-2-Acetolactate. (S)-2-Acetolactate + CO2 <=> 2 Pyruvate (R00226, EC 2.2.1.6). Catalysed by acetolactate synthase I/II/III large subunit: ilvB (DK60_1422), DK60_2635; acetolactate synthase I/III small subunit: ilvN (DK60_1421).
2) (S)-2-Acetolactate <=> 3-Hydroxy-3-methyl-2-oxobutanoic acid (R05071, EC 1.1.1.86). Catalysed by ketol-acid reductoisomerase: ilvC (DK60_1415).
3) 3-Hydroxy-3-methyl-2-oxobutanoic acid => (R)-2,3-Dihydroxy-3-methylbutanoate. (R)-2,3-Dihydroxy-3-methylbutanoate + NADP+ <=> 3-Hydroxy-3-methyl-2-oxobutanoic acid + NADPH + H+ (R04440, EC 1.1.1.86). Catalysed by ketol-acid reductoisomerase: ilvC.
Alternative to steps 2-3: (S)-2-Acetolactate => (R)-2,3-Dihydroxy-3-methylbutanoate. (R)-2,3-Dihydroxy-3-methylbutanoate + NADP+ <=> (S)-2-Acetolactate + NADPH + H+ (R04439, EC 1.1.1.86). Catalysed by ketol-acid reductoisomerase: ilvC.
4) (R)-2,3-Dihydroxy-3-methylbutanoate => 3-Methyl-2-oxobutanoic acid. (R)-2,3-Dihydroxy-3-methylbutanoate <=> 3-Methyl-2-oxobutanoic acid + H2O (R04441, EC 4.2.1.9). Catalysed by dihydroxy-acid dehydratase: ilvD (DK60_207).
5) 3-Methyl-2-oxobutanoic acid <=> L-Valine. L-Valine + 2-Oxoglutarate <=> 3-Methyl-2-oxobutanoic acid + L-Glutamate (R01214, EC 2.6.1.42). Catalysed by branched-chain amino acid aminotransferase: DK60_2372.
6) New starting compound: 2-Oxobutanoate => (S)-2-Aceto-2-hydroxybutanoate. Pyruvate + 2-Oxobutanoate <=> (S)-2-Aceto-2-hydroxybutanoate + CO2 (R08648, EC 2.2.1.6). Catalysed by acetolactate synthase I/II/III large subunit: ilvB, DK60_2635; acetolactate synthase I/III small subunit: ilvN.
7) (S)-2-Aceto-2-hydroxybutanoate <=> (R)-3-Hydroxy-3-methyl-2-oxopentanoate (R05069, EC 1.1.1.86). Catalysed by ketol-acid reductoisomerase: ilvC.
8) (R)-3-Hydroxy-3-methyl-2-oxopentanoate => (R)-2,3-Dihydroxy-3-methylpentanoate. (R)-2,3-Dihydroxy-3-methylpentanoate + NADP+ <=> (R)-3-Hydroxy-3-methyl-2-oxopentanoate + NADPH + H+ (R05068, EC 1.1.1.86). Catalysed by ketol-acid reductoisomerase: ilvC.
9) (R)-2,3-Dihydroxy-3-methylpentanoate => (S)-3-Methyl-2-oxopentanoic acid. (R)-2,3-Dihydroxy-3-methylpentanoate <=> (S)-3-Methyl-2-oxopentanoic acid + H2O (R05070, EC 4.2.1.9). Catalysed by dihydroxy-acid dehydratase: ilvD.
10) (S)-3-Methyl-2-oxopentanoic acid <=> L-Isoleucine. L-Isoleucine + 2-Oxoglutarate <=> (S)-3-Methyl-2-oxopentanoic acid + L-Glutamate (R02199, EC 2.6.1.42). Catalysed by branched-chain amino acid aminotransferase: DK60_2372.

[Lysine biosynthesis, succinyl-DAP pathway, aspartate => lysine (module M00016, complete in this genome)]
1) L-Aspartate => 4-Phospho-L-aspartate. ATP + L-Aspartate <=> ADP + 4-Phospho-L-aspartate (R00480, EC 2.7.2.4). Catalysed by aspartate kinase: DK60_1861.
2) 4-Phospho-L-aspartate => L-Aspartate 4-semialdehyde. L-Aspartate 4-semialdehyde + Orthophosphate + NADP+ <=> 4-Phospho-L-aspartate + NADPH + H+ (R02291, EC 1.2.1.11). Catalysed by aspartate-semialdehyde dehydrogenase: asd (DK60_2577).
3) L-Aspartate 4-semialdehyde => (2S,4S)-4-Hydroxy-2,3,4,5-tetrahydrodipicolinate. L-Aspartate 4-semialdehyde + Pyruvate <=> (2S,4S)-4-Hydroxy-2,3,4,5-tetrahydrodipicolinate + H2O (R10147, EC 4.3.3.7). Catalysed by 4-hydroxy-tetrahydrodipicolinate synthase: DK60_2133, dapA (DK60_718).
4) (2S,4S)-4-Hydroxy-2,3,4,5-tetrahydrodipicolinate => 2,3,4,5-Tetrahydrodipicolinate. 2,3,4,5-Tetrahydrodipicolinate + NAD+ + H2O <=> (2S,4S)-4-Hydroxy-2,3,4,5-tetrahydrodipicolinate + NADH + H+ (R04198, EC 1.17.1.8). Catalysed by 4-hydroxy-tetrahydrodipicolinate reductase: dapB (DK60_2734). Alternatively: 2,3,4,5-Tetrahydrodipicolinate + NADP+ + H2O <=> (2S,4S)-4-Hydroxy-2,3,4,5-tetrahydrodipicolinate + NADPH + H+ (R04199, EC 1.17.1.8). Catalysed by 4-hydroxy-tetrahydrodipicolinate reductase: dapB.
5) 2,3,4,5-Tetrahydrodipicolinate => N-Succinyl-2-L-amino-6-oxoheptanedioate. Succinyl-CoA + 2,3,4,5-Tetrahydrodipicolinate + H2O <=> CoA + N-Succinyl-2-L-amino-6-oxoheptanedioate (R04365, EC 2.3.1.117). Catalysed by 2,3,4,5-tetrahydropyridine-2,6-dicarboxylate N-succinyltransferase: dapD (DK60_2714).
6) N-Succinyl-2-L-amino-6-oxoheptanedioate => N-Succinyl-LL-2,6-diaminoheptanedioate. N-Succinyl-LL-2,6-diaminoheptanedioate + 2-Oxoglutarate <=> N-Succinyl-2-L-amino-6-oxoheptanedioate + L-Glutamate (R04475, EC 2.6.1.17). Catalysed by acetylornithine/N-succinyldiaminopimelate aminotransferase: argD (DK60_398).
7) N-Succinyl-LL-2,6-diaminoheptanedioate => LL-2,6-Diaminoheptanedioate. N-Succinyl-LL-2,6-diaminoheptanedioate + H2O <=> Succinate + LL-2,6-Diaminoheptanedioate (R02734, EC 3.5.1.18). Catalysed by succinyl-diaminopimelate desuccinylase: dapE (DK60_2716).
8) LL-2,6-Diaminoheptanedioate <=> meso-2,6-Diaminoheptanedioate (R02735, EC 5.1.1.7). Catalysed by diaminopimelate epimerase: dapF (DK60_1915).
9) meso-2,6-Diaminoheptanedioate => L-Lysine. meso-2,6-Diaminoheptanedioate <=> L-Lysine + CO2 (R00451, EC 4.1.1.20). Catalysed by diaminopimelate decarboxylase: lysA (DK60_1960).

[Histidine biosynthesis, PRPP => histidine (module M00026, complete in this genome)]
1) 5-Phospho-alpha-D-ribose 1-diphosphate => 1-(5-Phospho-D-ribosyl)-ATP. 1-(5-Phospho-D-ribosyl)-ATP + Diphosphate <=> ATP + 5-Phospho-alpha-D-ribose 1-diphosphate (R01071, EC 2.4.2.17). Catalysed by ATP phosphoribosyltransferase: hisG (DK60_3063); ATP phosphoribosyltransferase regulatory subunit: DK60_3062.
2) 1-(5-Phospho-D-ribosyl)-ATP => Phosphoribosyl-AMP. 1-(5-Phospho-D-ribosyl)-ATP + H2O <=> Phosphoribosyl-AMP + Diphosphate (R04035, EC 3.6.1.31). Catalysed by phosphoribosyl-ATP pyrophosphohydrolase: hisE (DK60_21).
3) Phosphoribosyl-AMP => 5-(5-Phospho-D-ribosylaminoformimino)-1-(5-phosphoribosyl)-imidazole-4-carboxamide. Phosphoribosyl-AMP + H2O <=> 5-(5-Phospho-D-ribosylaminoformimino)-1-(5-phosphoribosyl)-imidazole-4-carboxamide (R04037, EC 3.5.4.19). Catalysed by phosphoribosyl-AMP cyclohydrolase: DK60_1127.
4) 5-(5-Phospho-D-ribosylaminoformimino)-1-(5-phosphoribosyl)-imidazole-4-carboxamide <=> N-(5'-Phospho-D-1'-ribulosylformimino)-5-amino-1-(5''-phospho-D-ribosyl)-4-imidazolecarboxamide (R04640, EC 5.3.1.16). Catalysed by phosphoribosylformimino-5-aminoimidazole carboxamide ribotide isomerase: hisA (DK60_19).
5) N-(5'-Phospho-D-1'-ribulosylformimino)-5-amino-1-(5''-phospho-D-ribosyl)-4-imidazolecarboxamide => D-erythro-1-(Imidazol-4-yl)glycerol 3-phosphate. N-(5'-Phospho-D-1'-ribulosylformimino)-5-amino-1-(5''-phospho-D-ribosyl)-4-imidazolecarboxamide + L-Glutamine <=> D-erythro-1-(Imidazol-4-yl)glycerol 3-phosphate + 1-(5'-Phosphoribosyl)-5-amino-4-imidazolecarboxamide + L-Glutamate (R04558, EC 4.3.2.10). Catalysed by imidazole glycerol-phosphate synthase subunit HisF: hisF (DK60_20); imidazole glycerol-phosphate synthase subunit HisH: hisH (DK60_18).
6) D-erythro-1-(Imidazol-4-yl)glycerol 3-phosphate => 3-(Imidazol-4-yl)-2-oxopropyl phosphate. D-erythro-1-(Imidazol-4-yl)glycerol 3-phosphate <=> 3-(Imidazol-4-yl)-2-oxopropyl phosphate + H2O (R03457, EC 4.2.1.19). Catalysed by imidazoleglycerol-phosphate dehydratase: DK60_16.
7) 3-(Imidazol-4-yl)-2-oxopropyl phosphate => L-Histidinol phosphate. L-Histidinol phosphate + 2-Oxoglutarate <=> 3-(Imidazol-4-yl)-2-oxopropyl phosphate + L-Glutamate (R03243, EC 2.6.1.9). Catalysed by histidinol-phosphate aminotransferase: hisC (DK60_1964), DK60_710.
8) L-Histidinol phosphate => L-Histidinol. L-Histidinol phosphate + H2O <=> L-Histidinol + Orthophosphate (R03013, EC 3.1.3.15). Catalysed by histidinol-phosphatase: hisN (DK60_2936).
9) L-Histidinol => L-Histidinal. L-Histidinol + NAD+ <=> L-Histidinal + NADH + H+ (R03012, EC 1.1.1.23). Catalysed by histidinol dehydrogenase: hisD (DK60_352).
10) L-Histidinal => L-Histidine. L-Histidinal + H2O + NAD+ <=> L-Histidine + NADH + H+ (R01163, EC 1.1.1.23). Catalysed by histidinol dehydrogenase: hisD.

[Shikimate pathway, phosphoenolpyruvate + erythrose-4P => chorismate (module M00022, complete in this genome)]
1) Phosphoenolpyruvate + D-Erythrose 4-phosphate => 2-Dehydro-3-deoxy-D-arabino-heptonate 7-phosphate. Phosphoenolpyruvate + D-Erythrose 4-phosphate + H2O <=> 2-Dehydro-3-deoxy-D-arabino-heptonate 7-phosphate + Orthophosphate (R01826, EC 2.5.1.54). Catalysed by 3-deoxy-7-phosphoheptulonate synthase: DK60_1065.
2) 2-Dehydro-3-deoxy-D-arabino-heptonate 7-phosphate => 3-Dehydroquinate. 2-Dehydro-3-deoxy-D-arabino-heptonate 7-phosphate <=> 3-Dehydroquinate + Orthophosphate (R03083, EC 4.2.3.4). Catalysed by 3-dehydroquinate synthase: aroB (DK60_2002).
3) 3-Dehydroquinate => 3-Dehydroshikimate. 3-Dehydroquinate <=> 3-Dehydroshikimate + H2O (R03084, EC 4.2.1.10). Catalysed by 3-dehydroquinate dehydratase II: aroQ (DK60_965).
4) 3-Dehydroshikimate => Shikimate. Shikimate + NADP+ <=> 3-Dehydroshikimate + NADPH + H+ (R02413, EC 1.1.1.25). Catalysed by shikimate dehydrogenase: aroE (DK60_3).
5) Shikimate => Shikimate 3-phosphate. ATP + Shikimate <=> ADP + Shikimate 3-phosphate (R02412, EC 2.7.1.71). Catalysed by shikimate kinase: DK60_2003.
6) Shikimate 3-phosphate => 5-O-(1-Carboxyvinyl)-3-phosphoshikimate. Phosphoenolpyruvate + Shikimate 3-phosphate <=> Orthophosphate + 5-O-(1-Carboxyvinyl)-3-phosphoshikimate (R03460, EC 2.5.1.19). Catalysed by 3-phosphoshikimate 1-carboxyvinyltransferase: aroA (DK60_136).
7) 5-O-(1-Carboxyvinyl)-3-phosphoshikimate => Chorismate. 5-O-(1-Carboxyvinyl)-3-phosphoshikimate <=> Chorismate + Orthophosphate (R01714, EC 4.2.3.5). Catalysed by chorismate synthase: aroC (DK60_512).

[Tryptophan biosynthesis, chorismate => tryptophan (module M00023, complete in this genome)]
1) Chorismate => Anthranilate. Chorismate + Ammonia <=> Anthranilate + Pyruvate + H2O (R00985, EC 4.1.3.27). Catalysed by anthranilate synthase: DK60_1584. Alternatively: Chorismate + L-Glutamine <=> Anthranilate + Pyruvate + L-Glutamate (R00986, EC 4.1.3.27). Catalysed by anthranilate synthase: DK60_1584.
2) Anthranilate => N-(5-Phospho-D-ribosyl)anthranilate. N-(5-Phospho-D-ribosyl)anthranilate + Diphosphate <=> Anthranilate + 5-Phospho-alpha-D-ribose 1-diphosphate (R01073, EC 2.4.2.18). Catalysed by anthranilate phosphoribosyltransferase: trpD (DK60_1191).
3) N-(5-Phospho-D-ribosyl)anthranilate <=> 1-(2-Carboxyphenylamino)-1-deoxy-D-ribulose 5-phosphate (R03509, EC 5.3.1.24). Catalysed by phosphoribosylanthranilate isomerase: DK60_42.
4) 1-(2-Carboxyphenylamino)-1-deoxy-D-ribulose 5-phosphate => Indoleglycerol phosphate. 1-(2-Carboxyphenylamino)-1-deoxy-D-ribulose 5-phosphate <=> Indoleglycerol phosphate + CO2 + H2O (R03508, EC 4.1.1.48). Catalysed by indole-3-glycerol phosphate synthase: DK60_1192.
5) Indoleglycerol phosphate => L-Tryptophan. L-Serine + Indoleglycerol phosphate <=> L-Tryptophan + D-Glyceraldehyde 3-phosphate + H2O (R02722, EC 4.2.1.20). Catalysed by tryptophan synthase alpha chain: trpA (DK60_39); tryptophan synthase beta chain: trpB (DK60_41).

[Glycolysis, core module involving three-carbon compounds (module M00002, complete in this genome)]
1) Glycerone phosphate <=> D-Glyceraldehyde 3-phosphate. D-Glyceraldehyde 3-phosphate <=> Glycerone phosphate (R01015, EC 5.3.1.1). Catalysed by triosephosphate isomerase (TIM): tpiA (DK60_1189).
2) D-Glyceraldehyde 3-phosphate <=> 3-Phospho-D-glyceroyl phosphate. D-Glyceraldehyde 3-phosphate + Orthophosphate + NAD+ <=> 3-Phospho-D-glyceroyl phosphate + NADH + H+ (R01061, EC 1.2.1.12). Catalysed by glyceraldehyde 3-phosphate dehydrogenase (phosphorylating): gap (DK60_1733).
3) 3-Phospho-D-glyceroyl phosphate <=> 3-Phospho-D-glycerate. ATP + 3-Phospho-D-glycerate <=> ADP + 3-Phospho-D-glyceroyl phosphate (R01512, EC 2.7.2.3). Catalysed by phosphoglycerate kinase: DK60_1734.
4) 3-Phospho-D-glycerate <=> 2-Phospho-D-glycerate. 2-Phospho-D-glycerate <=> 3-Phospho-D-glycerate (R01518, EC 5.4.2.11). Catalysed by 2,3-bisphosphoglycerate-dependent phosphoglycerate mutase: gpm1 (DK60_2735).
5) 2-Phospho-D-glycerate <=> Phosphoenolpyruvate. 2-Phospho-D-glycerate <=> Phosphoenolpyruvate + H2O (R00658, EC 4.2.1.11). Catalysed by enolase 1/2/3: eno (DK60_1184).
6) Phosphoenolpyruvate => Pyruvate. ATP + Pyruvate <=> ADP + Phosphoenolpyruvate (R00200, EC 2.7.1.40). Catalysed by pyruvate kinase: pyk (DK60_1750).

[Threonine biosynthesis, aspartate => homoserine => threonine (module M00018, complete in this genome)]
1) L-Aspartate => 4-Phospho-L-aspartate. Reaction R00480 (DK60_1861), as in step 1 of module M00016.
2) 4-Phospho-L-aspartate => L-Aspartate 4-semialdehyde. Reaction R02291 (asd), as in step 2 of module M00016.
3) L-Aspartate 4-semialdehyde => L-Homoserine. L-Homoserine + NAD+ <=> L-Aspartate 4-semialdehyde + NADH + H+ (R01773, EC 1.1.1.3). Catalysed by homoserine dehydrogenase: DK60_1313. Alternatively: L-Homoserine + NADP+ <=> L-Aspartate 4-semialdehyde + NADPH + H+ (R01775, EC 1.1.1.3). Catalysed by homoserine dehydrogenase: DK60_1313.
4) L-Homoserine => O-Phospho-L-homoserine. ATP + L-Homoserine <=> ADP + O-Phospho-L-homoserine (R01771, EC 2.7.1.39). Catalysed by homoserine kinase type II: thrB (DK60_560).
5) O-Phospho-L-homoserine => L-Threonine. O-Phospho-L-homoserine + H2O <=> L-Threonine + Orthophosphate (R01466, EC 4.2.3.1). Catalysed by threonine synthase: thrC (DK60_568).

[Ornithine biosynthesis, glutamate => ornithine (module M00028, complete in this genome)]
1) L-Glutamate => N-Acetyl-L-glutamate. Acetyl-CoA + L-Glutamate <=> CoA + N-Acetyl-L-glutamate (R00259, EC 2.3.1.1). Catalysed by glutamate N-acetyltransferase / amino-acid N-acetyltransferase: argJ (DK60_1924).
2) N-Acetyl-L-glutamate => N-Acetyl-L-glutamate 5-phosphate. ATP + N-Acetyl-L-glutamate <=> ADP + N-Acetyl-L-glutamate 5-phosphate (R02649, EC 2.7.2.8). Catalysed by acetylglutamate kinase: argB (DK60_2711).
3) N-Acetyl-L-glutamate 5-phosphate => N-Acetyl-L-glutamate 5-semialdehyde. N-Acetyl-L-glutamate 5-semialdehyde + Orthophosphate + NADP+ <=> N-Acetyl-L-glutamate 5-phosphate + NADPH + H+ (R03443, EC 1.2.1.38). Catalysed by N-acetyl-gamma-glutamyl-phosphate reductase: argC (DK60_852).
4) N-Acetyl-L-glutamate 5-semialdehyde => N-Acetylornithine. N-Acetylornithine + 2-Oxoglutarate <=> N-Acetyl-L-glutamate 5-semialdehyde + L-Glutamate (R02283, EC 2.6.1.11). Catalysed by acetylornithine/N-succinyldiaminopimelate aminotransferase: argD.
5) N-Acetylornithine => L-Ornithine. N-Acetylornithine + L-Glutamate <=> L-Ornithine + N-Acetyl-L-glutamate (R02282, EC 2.3.1.35). Catalysed by glutamate N-acetyltransferase / amino-acid N-acetyltransferase: argJ.

[Pentose phosphate pathway, non-oxidative phase, fructose-6P => ribose-5P (module M00007, complete in this genome)]
1) D-Fructose 6-phosphate + D-Glyceraldehyde 3-phosphate <=> D-Erythrose 4-phosphate + D-Xylulose 5-phosphate (R01067, EC 2.2.1.1). Catalysed by transketolase: tkt (DK60_1732).
2) D-Erythrose 4-phosphate + D-Fructose 6-phosphate <=> Sedoheptulose 7-phosphate + D-Glyceraldehyde 3-phosphate. Sedoheptulose 7-phosphate + D-Glyceraldehyde 3-phosphate <=> D-Erythrose 4-phosphate + D-Fructose 6-phosphate (R08575, EC 2.2.1.2). Catalysed by transaldolase: fsa (DK60_1796).
3) Sedoheptulose 7-phosphate + D-Glyceraldehyde 3-phosphate <=> D-Ribose 5-phosphate + D-Xylulose 5-phosphate (R01641, EC 2.2.1.1). Catalysed by transketolase: tkt.
4) D-Xylulose 5-phosphate <=> D-Ribulose 5-phosphate. D-Ribulose 5-phosphate <=> D-Xylulose 5-phosphate (R01529, EC 5.1.3.1). Catalysed by ribulose-phosphate 3-epimerase: rpe (DK60_909).
5) D-Ribulose 5-phosphate <=> D-Ribose 5-phosphate. D-Ribose 5-phosphate <=> D-Ribulose 5-phosphate (R01056, EC 5.3.1.6). Catalysed by ribose 5-phosphate isomerase A: rpiA (DK60_1062).

[Serine biosynthesis, glycerate-3P => serine (module M00020, complete in this genome)]
1) 3-Phospho-D-glycerate <=> 3-Phosphonooxypyruvate. 3-Phospho-D-glycerate + NAD+ <=> 3-Phosphonooxypyruvate + NADH + H+ (R01513, EC 1.1.1.95). Catalysed by D-3-phosphoglycerate dehydrogenase / 2-oxoglutarate reductase: serA (DK60_1693), DK60_2179.
2) 3-Phosphonooxypyruvate <=> O-Phospho-L-serine. O-Phospho-L-serine + 2-Oxoglutarate <=> 3-Phosphonooxypyruvate + L-Glutamate (R04173, EC 2.6.1.52). Catalysed by phosphoserine aminotransferase: DK60_1694.
3) O-Phospho-L-serine => L-Serine. O-Phospho-L-serine + H2O <=> L-Serine + Orthophosphate (R00582, EC 3.1.3.3). Catalysed by phosphoserine phosphatase: serB (DK60_1424).

[Citrate cycle, first carbon oxidation, oxaloacetate => 2-oxoglutarate (module M00010, complete in this genome)]
1) Oxaloacetate + Acetyl-CoA => Citrate. Citrate + CoA <=> Acetyl-CoA + H2O + Oxaloacetate (R00351, EC 2.3.3.1). Catalysed by citrate synthase: gltA (DK60_1198).
2) Citrate => Isocitrate. Citrate <=> cis-Aconitate + H2O (R01325, EC 4.2.1.3). Catalysed by aconitate hydratase A / 2-methylisocitrate dehydratase: acnA (DK60_201). Then: Isocitrate <=> cis-Aconitate + H2O (R01900, EC 4.2.1.3). Catalysed by aconitate hydratase A / 2-methylisocitrate dehydratase: acnA. Alternatively: Citrate <=> Isocitrate (R01324, EC 4.2.1.3). Catalysed by aconitate hydratase A / 2-methylisocitrate dehydratase: acnA.
3) Isocitrate => 2-Oxoglutarate. Isocitrate + NADP+ <=> Oxalosuccinate + NADPH + H+ (R01899, EC 1.1.1.42). Catalysed by isocitrate dehydrogenase: DK60_1244. Then: Oxalosuccinate <=> 2-Oxoglutarate + CO2 (R00268, EC 1.1.1.42). Catalysed by isocitrate dehydrogenase: DK60_1244. Alternatively: Isocitrate + NADP+ <=> 2-Oxoglutarate + CO2 + NADPH + H+ (R00267, EC 1.1.1.42). Catalysed by isocitrate dehydrogenase: DK60_1244.

[Proline biosynthesis, glutamate => proline (module M00015, complete in this genome)]
1) L-Glutamate => L-Glutamyl 5-phosphate. ATP + L-Glutamate <=> ADP + L-Glutamyl 5-phosphate (R00239, EC 2.7.2.11). Catalysed by glutamate 5-kinase: proB (DK60_1834).
2) L-Glutamyl 5-phosphate => L-Glutamate 5-semialdehyde. L-Glutamate 5-semialdehyde + Orthophosphate + NADP+ <=> L-Glutamyl 5-phosphate + NADPH + H+ (R03313, EC 1.2.1.41). Catalysed by glutamate-5-semialdehyde dehydrogenase: proA (DK60_1833).
3) L-Glutamate 5-semialdehyde => (S)-1-Pyrroline-5-carboxylate. L-Glutamate 5-semialdehyde <=> (S)-1-Pyrroline-5-carboxylate + H2O (R03314). Non-enzymatic.
4) (S)-1-Pyrroline-5-carboxylate => L-Proline. L-Proline + NADP+ <=> (S)-1-Pyrroline-5-carboxylate + NADPH + H+ (R01251, EC 1.5.1.2). Catalysed by pyrroline-5-carboxylate reductase: proC (DK60_2476).

[Arginine biosynthesis, ornithine => arginine (module M00844, complete in this genome)]
1) Carbamoyl phosphate + L-Ornithine => L-Citrulline. Carbamoyl phosphate + L-Ornithine <=> Orthophosphate + L-Citrulline (R01398, EC 2.1.3.3). Catalysed by ornithine carbamoyltransferase: argF (DK60_399).
2) L-Citrulline + L-Aspartate => N-(L-Arginino)succinate. ATP + L-Citrulline + L-Aspartate <=> AMP + Diphosphate + N-(L-Arginino)succinate (R01954, EC 6.3.4.5). Catalysed by argininosuccinate synthase: argG (DK60_183).
3) N-(L-Arginino)succinate => L-Arginine + Fumarate. N-(L-Arginino)succinate <=> Fumarate + L-Arginine (R01086, EC 4.3.2.1). Catalysed by argininosuccinate lyase: argH (DK60_1958).

[Cysteine biosynthesis, serine => cysteine (module M00021, complete in this genome)]
1) L-Serine => O-Acetyl-L-serine. L-Serine + Acetyl-CoA <=> O-Acetyl-L-serine + CoA (R00586, EC 2.3.1.30). Catalysed by serine O-acetyltransferase: cysE (DK60_1304).
2) O-Acetyl-L-serine + Hydrogen sulfide => L-Cysteine. O-Acetyl-L-serine + Hydrogen sulfide <=> L-Cysteine + Acetate (R00897, EC 2.5.1.47). Catalysed by cysteine synthase: DK60_1105, cysK (DK60_1945).

[Methionine biosynthesis, aspartate => homoserine => methionine (module M00017, partly present)]
1) L-Aspartate => 4-Phospho-L-aspartate. Reaction R00480 (DK60_1861), as in step 1 of module M00016.
2) 4-Phospho-L-aspartate => L-Aspartate 4-semialdehyde. Reaction R02291 (asd), as in step 2 of module M00016.
3) L-Aspartate 4-semialdehyde => L-Homoserine. Reaction R01773 (DK60_1313), as in step 3 of module M00018. Alternatively: Reaction R01775 (DK60_1313), as in step 3 of module M00018.
4) L-Homoserine => O-Succinyl-L-homoserine. Succinyl-CoA + L-Homoserine <=> CoA + O-Succinyl-L-homoserine (R01777, EC 2.3.1.46). Catalysed by homoserine O-succinyltransferase/O-acetyltransferase: metA (DK60_2208).
5) O-Succinyl-L-homoserine => L-Cystathionine. Reaction R03260. No gene is listed for this step.
6) From the product of step 3: L-Homoserine => O-Phospho-L-homoserine. Reaction R01771 (thrB), as in step 4 of module M00018.
7) O-Phospho-L-homoserine => L-Cystathionine. Reaction R13363. No gene is listed for this step.
8) L-Cystathionine => L-Homocysteine. L-Cystathionine + H2O <=> L-Homocysteine + Ammonia + Pyruvate (R01286, EC 4.4.1.13). Catalysed by cysteine-S-conjugate beta-lyase: metC (DK60_807).
9) L-Homocysteine => L-Methionine. 5-Methyltetrahydrofolate + L-Homocysteine <=> Tetrahydrofolate + L-Methionine (R00946, EC 2.1.1.13). Catalysed by 5-methyltetrahydrofolate--homocysteine methyltransferase: metH (DK60_290).

[Phenylalanine biosynthesis, chorismate => phenylpyruvate => phenylalanine (module M00024, partly present)]
1) Chorismate <=> Prephenate (R01715, EC 5.4.99.5). Catalysed by chorismate mutase: DK60_1815.
2) Prephenate => Phenylpyruvate. Prephenate <=> Phenylpyruvate + H2O + CO2 (R01373, EC 4.2.1.51). Catalysed by prephenate dehydratase: DK60_147.
3) Phenylpyruvate => L-Phenylalanine. L-Phenylalanine + 2-Oxoglutarate <=> Phenylpyruvate + L-Glutamate (R00694, EC 2.6.1.1, 2.6.1.9). Catalysed by aspartate aminotransferase: DK60_1519; histidinol-phosphate aminotransferase: hisC, DK60_710.

[Isoleucine biosynthesis, pyruvate => 2-oxobutanoate (module M00535, partly present)]
1) Pyruvate => (R)-2-Methylmalate. Reaction R07399. No gene is listed for this step.
2) (R)-2-Methylmalate => 2-Methylmaleate. (R)-2-Methylmalate <=> 2-Methylmaleate + H2O (R03896, EC 4.2.1.35). Catalysed by 3-isopropylmalate/(R)-2-methylmalate dehydratase large subunit: leuC (DK60_1892); 3-isopropylmalate/(R)-2-methylmalate dehydratase small subunit: leuD (DK60_2573).
3) 2-Methylmaleate => D-erythro-3-Methylmalate. 2-Methylmaleate + H2O <=> D-erythro-3-Methylmalate (R03898, EC 4.2.1.35). Catalysed by 3-isopropylmalate/(R)-2-methylmalate dehydratase large subunit: leuC; 3-isopropylmalate/(R)-2-methylmalate dehydratase small subunit: leuD.
4) D-erythro-3-Methylmalate => 2-Oxobutanoate. 2-Oxobutanoate + CO2 + NADH + H+ <=> D-erythro-3-Methylmalate + NAD+ (R00994, EC 1.1.1.85). Catalysed by 3-isopropylmalate dehydrogenase: leuB (DK60_2580).

[Further reactions]
L-Threonine => 2-Oxobutanoate. L-Threonine <=> 2-Oxobutanoate + Ammonia (R00996, EC 4.3.1.19). Catalysed by threonine dehydratase: ilvA (DK60_1103).
L-Methionine => S-Adenosyl-L-methionine. Orthophosphate + Diphosphate + S-Adenosyl-L-methionine <=> ATP + L-Methionine + H2O (R00177, EC 2.5.1.6). Catalysed by S-adenosylmethionine synthetase: metK (DK60_87).
S-Adenosyl-L-homocysteine => S-Ribosyl-L-homocysteine. S-Adenosyl-L-homocysteine + H2O <=> S-Ribosyl-L-homocysteine + Adenine (R00194, EC 3.2.2.9). Catalysed by adenosylhomocysteine nucleosidase: DK60_2086.
L-Arginine => L-Ornithine + Urea. L-Arginine + H2O <=> L-Ornithine + Urea (R00551, EC 3.5.3.1). Catalysed by arginase: rocF (DK60_2590).
D-Fructose 1,6-bisphosphate <=> D-Glyceraldehyde 3-phosphate. D-Fructose 1,6-bisphosphate <=> Glycerone phosphate + D-Glyceraldehyde 3-phosphate (R01068, EC 4.1.2.13). Catalysed by fructose-bisphosphate aldolase, class II: fba (DK60_2562).
Prephenate => 3-(4-Hydroxyphenyl)pyruvate. Prephenate + NAD+ <=> 3-(4-Hydroxyphenyl)pyruvate + CO2 + NADH + H+ (R01728, EC 1.3.1.12). Catalysed by cyclohexadieny/prephenate dehydrogenase: DK60_1966.
3-(4-Hydroxyphenyl)pyruvate => L-Tyrosine. L-Tyrosine + 2-Oxoglutarate <=> 3-(4-Hydroxyphenyl)pyruvate + L-Glutamate (R00734, EC 2.6.1.1, 2.6.1.9). Catalysed by aspartate aminotransferase: DK60_1519; histidinol-phosphate aminotransferase: hisC, DK60_710.
L-Arogenate => L-Tyrosine. L-Arogenate + NAD+ <=> L-Tyrosine + CO2 + NADH + H+ (R00732, EC 1.3.1.43). Catalysed by cyclohexadieny/prephenate dehydrogenase: DK60_1966.
L-Arogenate => L-Phenylalanine. L-Arogenate <=> L-Phenylalanine + H2O + CO2 (R00691, EC 4.2.1.51). Catalysed by prephenate dehydratase: DK60_147.
D-Ribose 5-phosphate => 5-Phospho-alpha-D-ribose 1-diphosphate. ATP + D-Ribose 5-phosphate <=> AMP + 5-Phospho-alpha-D-ribose 1-diphosphate (R01049, EC 2.7.6.1). Catalysed by ribose-phosphate pyrophosphokinase: prs (DK60_1549).
Pyruvate => Oxaloacetate. ATP + Pyruvate + HCO3- <=> ADP + Orthophosphate + Oxaloacetate (R00344, EC 6.4.1.1). Catalysed by pyruvate carboxylase: pyc (DK60_1775).
3-Methyl-2-oxobutanoic acid => alpha-Isopropylmalate. alpha-Isopropylmalate + CoA <=> Acetyl-CoA + 3-Methyl-2-oxobutanoic acid + H2O (R01213, EC 2.3.3.13). Catalysed by 2-isopropylmalate synthase: leuA (DK60_1582), DK60_749.
alpha-Isopropylmalate => (2R,3S)-3-Isopropylmalate. (2R,3S)-3-Isopropylmalate <=> alpha-Isopropylmalate (R10170, EC 4.2.1.33). Catalysed by 3-isopropylmalate/(R)-2-methylmalate dehydratase large subunit: leuC; 3-isopropylmalate/(R)-2-methylmalate dehydratase small subunit: leuD.
(2R,3S)-3-Isopropylmalate => 4-Methyl-2-oxopentanoate. (2R,3S)-3-Isopropylmalate + NAD+ <=> 4-Methyl-2-oxopentanoate + CO2 + NADH + H+ (R10052, EC 1.1.1.85). Catalysed by 3-isopropylmalate dehydrogenase: leuB.
L-Aspartate <=> Oxaloacetate. L-Aspartate + 2-Oxoglutarate <=> Oxaloacetate + L-Glutamate (R00355, EC 2.6.1.1). Catalysed by aspartate aminotransferase: DK60_1519.
L-Glutamate => L-Glutamine. ATP + L-Glutamate + Ammonia <=> ADP + Orthophosphate + L-Glutamine (R00253, EC 6.3.1.2). Catalysed by glutamine synthetase: glnA (DK60_1057), DK60_2431, DK60_2461.
L-Glutamine => L-Glutamate. 2 L-Glutamate + NADP+ <=> L-Glutamine + 2-Oxoglutarate + NADPH + H+ (R00114, EC 1.4.1.13). Catalysed by glutamate synthase (NADPH) large chain: DK60_2941; glutamate synthase (NADPH) small chain: gltD (DK60_2942).
L-Threonine <=> Glycine. L-Threonine <=> Glycine + Acetaldehyde (R00751, EC 4.1.2.48). Catalysed by threonine aldolase: psald (DK60_2940).
Glycine <=> L-Serine. 5,10-Methylenetetrahydrofolate + Glycine + H2O <=> Tetrahydrofolate + L-Serine (R00945, EC 2.1.2.1). Catalysed by glycine hydroxymethyltransferase: DK60_829.
L-Serine => Pyruvate. L-Serine <=> Pyruvate + Ammonia (R00220, EC 4.3.1.17, 4.3.1.19). Catalysed by L-serine dehydratase: DK60_1223; threonine dehydratase: ilvA.
L-Ornithine => L-Proline. L-Ornithine <=> L-Proline + Ammonia (R00671, EC 4.3.1.12). Catalysed by ornithine cyclodeaminase: DK60_2589.
(S)-1-Pyrroline-5-carboxylate => L-Proline. L-Proline + NAD+ <=> (S)-1-Pyrroline-5-carboxylate + NADH + H+ (R01248, EC 1.5.1.2). Catalysed by pyrroline-5-carboxylate reductase: proC.
O-Phospho-L-serine => L-Cysteine. O-Phospho-L-serine + Hydrogen sulfide <=> L-Cysteine + Orthophosphate (R07274, EC 2.5.1.47). Catalysed by cysteine synthase: DK60_1105, cysK.
L-Histidinol => L-Histidine. L-Histidinol + 2 NAD+ + H2O <=> L-Histidine + 2 NADH + 2 H+ (R01158, EC 1.1.1.23). Catalysed by histidinol dehydrogenase: hisD.
L-Leucine <=> 4-Methyl-2-oxopentanoate. L-Leucine + 2-Oxoglutarate <=> 4-Methyl-2-oxopentanoate + L-Glutamate (R01090, EC 2.6.1.42). Catalysed by branched-chain amino acid aminotransferase: DK60_2372.

[Modules complete in this genome]
Valine/isoleucine biosynthesis, pyruvate => valine / 2-oxobutanoate => isoleucine (M00019)
Serine biosynthesis, glycerate-3P => serine (M00020)
Cysteine biosynthesis, serine => cysteine (M00021)
Shikimate pathway, phosphoenolpyruvate + erythrose-4P => chorismate (M00022)
Tryptophan biosynthesis, chorismate => tryptophan (M00023)
Histidine biosynthesis, PRPP => histidine (M00026)
Ornithine biosynthesis, glutamate => ornithine (M00028)
Citrate cycle, first carbon oxidation, oxaloacetate => 2-oxoglutarate (M00010)
Glycolysis, core module involving three-carbon compounds (M00002)
PRPP biosynthesis, ribose-5P => PRPP (M00005)
Pentose phosphate pathway, non-oxidative phase, fructose-6P => ribose-5P (M00007)
Proline biosynthesis, glutamate => proline (M00015)
Lysine biosynthesis, succinyl-DAP pathway, aspartate => lysine (M00016)
Threonine biosynthesis, aspartate => homoserine => threonine (M00018)
Isoleucine biosynthesis, threonine => 2-oxobutanoate => isoleucine (M00570)
Leucine biosynthesis, 2-oxoisovalerate => 2-oxoisocaproate (M00432)
Arginine biosynthesis, ornithine => arginine (M00844)
